Lactobacillus delbrueckii subsp. bulgaricus strain DSM 20080 (Tjmoutinho/Lactobacillus): Glycolysis / Gluconeogenesis
Organism: Lactobacillus delbrueckii subsp. bulgaricus
17 reactions and 21 genes.
The model file names no subsystems; reactions are grouped by the subsystem or pathway that their identifiers have in BiGG, VMH, KEGG or MetaCyc, so a group may be only a fragment of its pathway.

- ATP + Oxaloacetate => ADP + CO2 + Phosphoenolpyruvate in the cytosol. ATP:oxaloacetate carboxy-lyase (transphosphorylating;phosphoenolpyruvate-forming) (EC 4.1.1.49), encoded by 1585_._24_._peg_._760.
- Oxaloacetate + ITP <=> CO2 + Phosphoenolpyruvate + IDP in the cytosol. ITP:oxaloacetate carboxy-lyase (adding ITP; phosphoenolpyruvate-forming) (EC 4.1.1.32), encoded by 1585_._24_._peg_._768.
- ATP + Pyruvate <=> ADP + Phosphoenolpyruvate + H+ in the cytosol. ATP:pyruvate 2-O-phosphotransferase (EC 2.7.1.40), encoded by 1585_._24_._peg_._792.
- 2-Phospho-D-glycerate <=> H2O + Phosphoenolpyruvate in the cytosol. 2-phospho-D-glycerate hydro-lyase (phosphoenolpyruvate-forming) (EC 4.2.1.11), encoded by 1585_._24_._peg_._1224.
- H2O + Salicin-6P => beta-D-Glucose 6-phosphate + Saligenin in the cytosol. Salicin 6-phosphate glucohydrolase (EC 3.2.1.86), encoded by (1585_._24_._peg_._1175 or 1585_._24_._peg_._277) or (1585_._24_._peg_._1175 or 1585_._24_._peg_._277).
- beta-D-Glucose 6-phosphate <=> D-fructose-6-phosphate in the cytosol. beta-D-Glucose 6-phosphate ketol-isomerase (EC 5.3.1.9), encoded by 1585_._24_._peg_._656.
- ATP + beta-D-Glucose <=> ADP + H+ + beta-D-Glucose 6-phosphate in the cytosol. ATP:beta-D-glucose 6-phosphotransferase (EC 2.7.1.1, 2.7.1.2), encoded by 1585_._24_._peg_._117.
- D-glucose-6-phosphate <=> beta-D-Glucose 6-phosphate in the cytosol. alpha-D-Glucose 6-phosphate ketol-isomerase (EC 5.1.3.15, 5.3.1.9), encoded by 1585_._24_._peg_._656.
- NAD + Phosphate + Glyceraldehyde3-phosphate <=> NADH + H+ + 1,3-Bisphospho-D-glycerate in the cytosol. D-Glyceraldehyde-3-phosphate:NAD+ oxidoreductase(phosphorylating) (EC 1.2.1.12, 1.2.1.59), encoded by 1585_._24_._peg_._599.
- ATP + 3-Phosphoglycerate <=> ADP + 1,3-Bisphospho-D-glycerate in the cytosol. ATP:3-phospho-D-glycerate 1-phosphotransferase (EC 2.7.2.3), encoded by 1585_._24_._peg_._600.
- H+ + 1,3-Bisphospho-D-glycerate <=> DPG in the cytosol. 3-phospho-D-glycerate 1,2-phosphomutase (EC 5.4.2.1, 5.4.2.4), encoded by 1585_._24_._peg_._1675.
- Oxaloacetate + GTP => CO2 + GDP + Phosphoenolpyruvate in the cytosol. GTP:oxaloacetate carboxy-lyase (adding GTP;phosphoenolpyruvate-forming) (EC 4.1.1.32), encoded by 1585_._24_._peg_._768.
- NAD + L-Lactate <=> NADH + Pyruvate + H+ in the cytosol. (S)-Lactate:NAD+ oxidoreductase (EC 1.1.1.27), encoded by (1585_._24_._peg_._118 or 1585_._24_._peg_._89) or (1585_._24_._peg_._118 or 1585_._24_._peg_._89).
- Glyceraldehyde3-phosphate <=> Glycerone-phosphate in the cytosol. D-glyceraldehyde-3-phosphate aldose-ketose-isomerase (EC 5.3.1.1), encoded by 1585_._24_._peg_._601.
- H2O + Arbutin-6P => Quinol + beta-D-Glucose 6-phosphate in the cytosol. Arbutin 6-phosphate glucohydrolase (EC 3.2.1.86), encoded by (1585_._24_._peg_._1175 or 1585_._24_._peg_._277) or (1585_._24_._peg_._1175 or 1585_._24_._peg_._277).
- 2-Phospho-D-glycerate <=> 3-Phosphoglycerate in the cytosol. 2-Phospho-D-glycerate 2,3-phosphomutase (EC 5.4.2.1, 5.4.2.11, 5.4.2.12), encoded by 1585_._24_._peg_._1645 or 1585_._24_._peg_._1795 or 1585_._24_._peg_._225.
- NAD + Ethanol <=> NADH + H+ + Acetaldehyde in the cytosol. Ethanol:NAD+ oxidoreductase (EC 1.1.1.1, 1.1.1.71), encoded by (1585_._24_._peg_._1623 or 1585_._24_._peg_._866 or 1585_._24_._peg_._867 or 1585_._24_._peg_._868) or (1585_._24_._peg_._1623 or 1585_._24_._peg_._866 or 1585_._24_._peg_._867 or 1585_._24_._peg_._868).

Genes: 1585_._24_._peg_._760, 1585_._24_._peg_._768, 1585_._24_._peg_._792, 1585_._24_._peg_._1175, 1585_._24_._peg_._277, 1585_._24_._peg_._599, 1585_._24_._peg_._656, 1585_._24_._peg_._118, 1585_._24_._peg_._89, 1585_._24_._peg_._601, 1585_._24_._peg_._117, 1585_._24_._peg_._600, 1585_._24_._peg_._1645, 1585_._24_._peg_._1795, 1585_._24_._peg_._225, 1585_._24_._peg_._1623, 1585_._24_._peg_._866, 1585_._24_._peg_._867, 1585_._24_._peg_._868, 1585_._24_._peg_._1224, 1585_._24_._peg_._1675